AGORA2 Escherichia coli 5 0588: N-glycan degradation
Organism: Escherichia coli 5 0588
6 reactions and 6 genes.

1. CMP-N-acetylneuraminate:alpha-N-acetylneuraminyl-2,3-beta-D-galactoside alpha-2,8-N-acetylneuraminyltransferase
   CMP-N-acetyl-beta-neuraminate(2-) + alpha-N-acetylneuraminosyl-(2->3)-beta-D-galactosyl-(1->4)-beta-D-glucosylceramide(1-) <=> CMP + GD3 + H+  (cytosol)
   Genes: WP_000347235.1 or EC50588_RS02720

2. CMP-N-acetylneuraminate:alpha-N-acetylneuraminyl-2,3-beta-D-galactoside alpha-2,8-N-acetylneuraminyltransferase
   alpha-N-Acetylneuraminyl-2,3-beta-D-galactosyl-R + CMP-N-acetyl-beta-neuraminate(2-) <=> alpha-N-Acetylneuraminyl-2,8-alpha-N-acetylneuraminyl-2,3-beta-D- galactosyl-R + CMP + H+  (cytosol)
   Genes: EC50588_RS02720 or WP_000347235.1

3. Acylneuraminyl hydrolase
   N-acetylneuraminate + GT1b <=> GQ1 + H2O  (cytosol)
   Genes: WP_000871517.1

4. Acylneuraminyl hydrolase
   N-acetylneuraminate + D-galactosyl-N-acylsphingosine + H+ <=> N-Acetylneuraminyl-Galactosylceramide + H2O  (cytosol)
   Genes: WP_000871517.1

5. D-Galactosyl-N-acetyl-D-galactosaminyl-(N-acetylneuraminyl)-D- galactosyl-D-glucosylceramide galactohydrolase
   ganglioside GM1 + H2O <=> N-Acetyl-D-galactosaminyl-1,4-beta-N-acetylneuraminyl-2,3-alpha-D- galactosyl-1,4-beta-D-glucosylceramide + D-Galactose  (cytosol)
   Genes: EC50588_RS03070

6. UDP-alpha-D-galactose:D-galactosyl-(1->4)-beta-D-glucosyl-R 3-beta-galactosyltransferase
   D-Galactosyl-1,4-beta-D-glucosyl-R + UDP-D-galactose(2-) <=> D-Galactosyl-1,3-beta-D-galactosyl-1,4-beta-D-glucosyl-R + H+ + UDP  (cytosol)
   Genes: WP_000139659.1 or EC50588_RS03795

Genes: WP_000347235.1, EC50588_RS02720, WP_000871517.1, EC50588_RS03070, WP_000139659.1, EC50588_RS03795